Diaphorobacter-nitroreducens (paromita98/RECONSTRUCTION-OF-GENOME-SCALE-METABOLIC-MODEL): arsenate detoxification I
Organism: Diaphorobacter nitroreducens
3 reactions and 16 genes.

1. ATP phosphohydrolase (protein-secreting), EC 7.1.2.2, 3.6.3.14
   H2O + ATP → Phosphate + H+ + ADP  (cytosol)
   Genes: NZ_CP016278_1_2934413_2932860 or NZ_CP016278_1_1032972_1034468 or NZ_CP016278_1_1460815_1460036 or NZ_CP016278_1_1598582_1596870 or NZ_CP016278_1_2354380_2355390 or NZ_CP016278_1_2511445_2509718 or NZ_CP016278_1_305360_304293

2. phosphate-transporting ATPase, EC 3.6.3.27, 3.A.1.7.-, 7.3.2.1
   H2O [cytosol] + ATP [cytosol] + Phosphate [extracellular space] → 2 Phosphate [cytosol] + H+ [cytosol] + ADP [cytosol]
   Genes: NZ_CP016278_1_101629_102651 or NZ_CP016278_1_1460815_1460036 or NZ_CP016278_1_2354380_2355390 or NZ_CP016278_1_2669647_2668862 or NZ_CP016278_1_2850464_2848818 or NZ_CP016278_1_3494476_3493493

3. ATP phosphohydrolase (ferric-ion-transporting), EC 3.6.3.30, 7.2.2.e
   H2O [cytosol] + ATP [cytosol] + fe3 [extracellular space] → Phosphate [cytosol] + H+ [cytosol] + fe3 [cytosol] + ADP [cytosol]
   Genes: NZ_CP016278_1_101629_102651 or NZ_CP016278_1_1598582_1596870 or NZ_CP016278_1_2354380_2355390 or NZ_CP016278_1_2630205_2628493 or NZ_CP016278_1_3204459_3202159 or NZ_CP016278_1_3915089_3914040 or NZ_CP016278_1_3915678_3916949 or NZ_CP016278_1_502375_500573

Genes: NZ_CP016278_1_2934413_2932860, NZ_CP016278_1_1032972_1034468, NZ_CP016278_1_1460815_1460036, NZ_CP016278_1_1598582_1596870, NZ_CP016278_1_2354380_2355390, NZ_CP016278_1_2511445_2509718, NZ_CP016278_1_305360_304293, NZ_CP016278_1_101629_102651, NZ_CP016278_1_2669647_2668862, NZ_CP016278_1_2850464_2848818, NZ_CP016278_1_3494476_3493493, NZ_CP016278_1_2630205_2628493, NZ_CP016278_1_3204459_3202159, NZ_CP016278_1_3915089_3914040, NZ_CP016278_1_3915678_3916949, NZ_CP016278_1_502375_500573